Alanine, aspartate and glutamate metabolism in Gardnerella vaginalis (strain HMP9231)
Subsystem of Path2Models BMID000000142176, a genome-scale metabolic model of Gardnerella vaginalis (strain HMP9231). It holds 15 reactions and 14 genes.
The model assigns no subsystems; reactions are grouped by the KEGG pathway of their KEGG reaction, so a group may be only a fragment of its pathway. Arrows are two-way because the pipeline did not curate directions.

- H2O + L-glutamine zwitterion + 5-phosphoribosyl diphosphate <=> diphosphate(3-) + 5-phosphonato-D-ribosylaminium(1-) + L-glutamate in the intracellular. 5-phosphoribosylamine:diphosphate phospho-alpha-D-ribosyltransferase (glutamate-amidating) (EC 2.4.2.14), encoded by HMPREF9231_0693.
- H2O + 2 ATP + L-glutamine zwitterion + bicarbonate <=> 2 H(+) + carbamoyl phosphate(2-) + 2 ADP + L-glutamate + phosphate in the intracellular. hydrogen-carbonate:L-glutamine amido-ligase (ADP-forming, carbamate-phosphorylating) (EC 6.3.5.5), encoded by HMPREF9231_0806 or HMPREF9231_0807.
- H(+) + N-carbamoyl-L-aspartate(2-) + phosphate <=> carbamoyl phosphate(2-) + L-aspartate(1-) in the intracellular. carbamoyl-phosphate:L-aspartate carbamoyltransferase (EC 2.1.3.2), encoded by HMPREF9231_0816.
- H(+) + IMP(2-) + L-aspartate(1-) + GTP <=> 2 H(+) + GDP(2-) + N(6)-(1,2-dicarboxylatoethyl)-AMP(4-) + phosphate in the intracellular. IMP:L-aspartate ligase (GDP-forming) (EC 6.3.4.4), encoded by HMPREF9231_1337.
- AMP + fumarate(2-) <=> N(6)-(1,2-dicarboxylatoethyl)-AMP(4-) in the intracellular. N6-(1,2-dicarboxyethyl)AMP AMP-lyase (fumarate-forming) (EC 4.3.2.2), encoded by HMPREF9231_0908.
- H(+) + diphosphate(3-) + AMP + (N(omega)-L-arginino)succinate(1-) <=> L-citrulline zwitterion + ATP + L-aspartate(1-) in the intracellular. L-Citrulline:L-aspartate ligase (AMP-forming) (EC 6.3.4.5), encoded by HMPREF9231_0963.
- pyruvate + L-aspartate(1-) <=> L-alanine zwitterion + oxaloacetate in the intracellular. L-alanine:oxaloacetate aminotransferase (EC 2.6.1.12), encoded by HMPREF9231_0108.
- pyruvate + L-glutamate <=> 2-oxoglutarate + L-alanine zwitterion in the intracellular. L-Alanine:2-oxoglutarate aminotransferase (EC 2.6.1.2), encoded by HMPREF9231_0108.
- oxaloacetate + L-glutamate <=> 2-oxoglutarate + L-aspartate(1-) in the intracellular. L-Aspartate:2-oxoglutarate aminotransferase (EC 2.6.1.1), encoded by HMPREF9231_0108.
- pyruvate + glycine <=> L-alanine zwitterion + glyoxylate in the intracellular. L-Alanine:glyoxylate aminotransferase (EC 2.6.1.44), encoded by HMPREF9231_0108.
- H2O + L-alanine zwitterion + NAD(+) <=> H(+) + NADH(2-) + NH4(+) + pyruvate in the intracellular. L-Alanine:NAD+ oxidoreductase (deaminating) (EC 1.4.1.1), encoded by HMPREF9231_0108.
- H(+) + L-glutamine zwitterion + ADP + phosphate <=> NH4(+) + ATP + L-glutamate in the intracellular. L-Glutamate:ammonia ligase (ADP-forming) (EC 6.3.1.2), encoded by HMPREF9231_1033 or HMPREF9231_1121.
- L-glutamine zwitterion + beta-D-fructofuranose 6-phosphate(2-) <=> 2-ammonio-2-deoxy-D-glucopyranose 6-phosphate(1-) + L-glutamate in the intracellular. L-glutamine:D-fructose-6-phosphate isomerase (deaminating) (EC 2.6.1.16), encoded by HMPREF9231_0647 or HMPREF9231_0060 or HMPREF9231_0083.
- H2O + L-glutamine zwitterion <=> NH4(+) + L-glutamate in the intracellular. L-Glutamine amidohydrolase (EC 1.4.1.13, 1.4.7.1, 3.5.1.2, 3.5.1.38, 4.3.3.6, 6.3.5.4, 6.3.5.5), encoded by HMPREF9231_1033 or HMPREF9231_1121.
- L-argininium(1+) + fumarate(2-) <=> (N(omega)-L-arginino)succinate(1-) in the intracellular. 2-(Nomega-L-arginino)succinate arginine-lyase (fumarate-forming) (EC 4.3.2.1), encoded by HMPREF9231_0962.

Genes: HMPREF9231_0693, HMPREF9231_0908, HMPREF9231_1337, HMPREF9231_0806, HMPREF9231_0807, HMPREF9231_0816, HMPREF9231_0963, HMPREF9231_0962, HMPREF9231_0108, HMPREF9231_1033, HMPREF9231_1121, HMPREF9231_0647, HMPREF9231_0060, HMPREF9231_0083